Cardiolipin Biosynthesis CL(22:6(4Z,7Z,10Z,13Z,16Z,19Z)/18:0/22:5(4Z,7Z,10Z,13Z,16Z)/20:2(11Z,14Z)) (SMP0696401)

Organism: Rattus norvegicus
Category: Metabolite Pathway / Metabolic

Description
Cardiolipin (CL) is an important component of the inner mitochondrial membrane where it constitutes about 20% of the total lipid composition. It is essential for the optimal function of numerous enzymes that are involved in mitochondrial energy metabolism (Wikipedia). Cardiolipin biosynthesis occurs mainly in the mitochondria, but there also exists an alternative synthesis route for CDP-diacylglycerol that takes place in the endoplasmic reticulum. This second route may supplement this pathway. All membrane-localized enzymes are coloured dark green in the image. First, dihydroxyacetone phosphate (or glycerone phosphate) from glycolysis is used by the cytosolic enzyme glycerol-3-phosphate dehydrogenase [NAD(+)] to synthesize sn-glycerol 3-phosphate. Second, the mitochondrial outer membrane enzyme glycerol-3-phosphate acyltransferase esterifies an acyl-group to the sn-1 position of sn-glycerol 3-phosphate to form 1-acyl-sn-glycerol 3-phosphate (lysophosphatidic acid or LPA). Third, the enzyme 1-acyl-sn-glycerol-3-phosphate acyltransferase converts LPA into phosphatidic acid (PA or 1,2-diacyl-sn-glycerol 3-phosphate) by esterifying an acyl-group to the sn-2 position of the glycerol backbone. PA is then transferred to the inner mitochondrial membrane to continue cardiolipin synthesis. Fourth, magnesium-dependent phosphatidate cytidylyltransferase catalyzes the conversion of PA into CDP-diacylglycerol. Fifth, CDP-diacylglycerol--glycerol-3-phosphate 3-phosphatidyltransferase synthesizes phosphatidylglycerophosphate (PGP). Sixth, phosphatidylglycerophosphatase and protein-tyrosine phosphatase dephosphorylates PGP to form phosphatidylglycerol (PG). Last, cardiolipin synthase catalyzes the synthesis of cardiolipin by transferring a phosphatidyl group from a second CDP-diacylglycerol to PG. It requires a divalent metal cation cofactor.

References
PMID 15057822, PMID 22673903, PMID 15489334, PMID 15632090